Pathway: Metabolic pathways - Burkholderiales bacterium YL45 (part 1 of 5)
KEGG pathway bbay01100
Organism: Burkholderiales bacterium YL45 (Prokaryotes > Bacteria > Betaproteobacteria > unclassified Burkholderiales)
The steps and any description are KEGG's general ones. This genome's genes are matched to them by orthology.
Class: Pathway map

## Fatty acid biosynthesis, elongation (module M00083, complete in this genome)
1) Acetyl-[acyl-carrier protein] + Malonyl-[acyl-carrier protein] <=> Acetoacetyl-[acp]. Acetyl-[acyl-carrier protein] + Malonyl-[acyl-carrier protein] <=> Acetoacetyl-[acp] + CO2 + Acyl-carrier protein (R04355, EC 2.3.1.179). Catalysed by 3-oxoacyl-[acyl-carrier-protein] synthase II: A4V04_02885.
2) Acetoacetyl-[acp] <=> (3R)-3-Hydroxybutanoyl-[acyl-carrier protein]. (3R)-3-Hydroxybutanoyl-[acyl-carrier protein] + NADP+ <=> Acetoacetyl-[acp] + NADPH + H+ (R04533, EC 1.1.1.100). Catalysed by 3-oxoacyl-[acyl-carrier protein] reductase: fabG (A4V04_02875).
3) (3R)-3-Hydroxybutanoyl-[acyl-carrier protein] <=> But-2-enoyl-[acyl-carrier protein]. (3R)-3-Hydroxybutanoyl-[acyl-carrier protein] <=> But-2-enoyl-[acyl-carrier protein] + H2O (R04428, EC 4.2.1.59). Catalysed by 3-hydroxyacyl-[acyl-carrier-protein] dehydratase: A4V04_05830.
4) But-2-enoyl-[acyl-carrier protein] <=> Butyryl-[acp]. Butyryl-[acp] + NAD+ <=> But-2-enoyl-[acyl-carrier protein] + NADH + H+ (R04429, EC 1.3.1.9). Catalysed by enoyl-[acyl-carrier protein] reductase I: A4V04_01190, A4V04_04825. Alternatively: Butyryl-[acp] + NADP+ <=> But-2-enoyl-[acyl-carrier protein] + NADPH + H+ (R04430, EC 1.3.1.10). Catalysed by enoyl-[acyl-carrier protein] reductase I: A4V04_01190, A4V04_04825.
5) Butyryl-[acp] + Malonyl-[acyl-carrier protein] <=> 3-Oxohexanoyl-[acp]. Butyryl-[acp] + Malonyl-[acyl-carrier protein] <=> 3-Oxohexanoyl-[acp] + CO2 + Acyl-carrier protein (R04952, EC 2.3.1.179). Catalysed by 3-oxoacyl-[acyl-carrier-protein] synthase II: A4V04_02885.
6) 3-Oxohexanoyl-[acp] <=> (3R)-3-Hydroxyhexanoyl-[acyl-carrier protein]. (3R)-3-Hydroxyhexanoyl-[acyl-carrier protein] + NADP+ <=> 3-Oxohexanoyl-[acp] + NADPH + H+ (R04953, EC 1.1.1.100). Catalysed by 3-oxoacyl-[acyl-carrier protein] reductase: fabG.
7) (3R)-3-Hydroxyhexanoyl-[acyl-carrier protein] <=> trans-Hex-2-enoyl-[acp]. (3R)-3-Hydroxyhexanoyl-[acyl-carrier protein] <=> trans-Hex-2-enoyl-[acp] + H2O (R04954, EC 4.2.1.59). Catalysed by 3-hydroxyacyl-[acyl-carrier-protein] dehydratase: A4V04_05830.
8) trans-Hex-2-enoyl-[acp] <=> Hexanoyl-[acp]. Hexanoyl-[acp] + NAD+ <=> trans-Hex-2-enoyl-[acp] + NADH + H+ (R04955, EC 1.3.1.9). Catalysed by enoyl-[acyl-carrier protein] reductase I: A4V04_01190, A4V04_04825. Alternatively: Hexanoyl-[acp] + NADP+ <=> trans-Hex-2-enoyl-[acp] + NADPH + H+ (R04956, EC 1.3.1.10). Catalysed by enoyl-[acyl-carrier protein] reductase I: A4V04_01190, A4V04_04825.
9) Hexanoyl-[acp] + Malonyl-[acyl-carrier protein] <=> 3-Oxooctanoyl-[acp]. Hexanoyl-[acp] + Malonyl-[acyl-carrier protein] <=> 3-Oxooctanoyl-[acp] + CO2 + Acyl-carrier protein (R04957, EC 2.3.1.179). Catalysed by 3-oxoacyl-[acyl-carrier-protein] synthase II: A4V04_02885.
10) 3-Oxooctanoyl-[acp] <=> (3R)-3-Hydroxyoctanoyl-[acyl-carrier protein]. (3R)-3-Hydroxyoctanoyl-[acyl-carrier protein] + NADP+ <=> 3-Oxooctanoyl-[acp] + NADPH + H+ (R04536, EC 1.1.1.100). Catalysed by 3-oxoacyl-[acyl-carrier protein] reductase: fabG.
11) (3R)-3-Hydroxyoctanoyl-[acyl-carrier protein] <=> trans-Oct-2-enoyl-[acp]. (3R)-3-Hydroxyoctanoyl-[acyl-carrier protein] <=> trans-Oct-2-enoyl-[acp] + H2O (R04537, EC 4.2.1.59). Catalysed by 3-hydroxyacyl-[acyl-carrier-protein] dehydratase: A4V04_05830.
12) trans-Oct-2-enoyl-[acp] <=> Octanoyl-[acp]. Octanoyl-[acp] + NAD+ <=> trans-Oct-2-enoyl-[acp] + NADH + H+ (R04958, EC 1.3.1.9). Catalysed by enoyl-[acyl-carrier protein] reductase I: A4V04_01190, A4V04_04825. Alternatively: Octanoyl-[acp] + NADP+ <=> trans-Oct-2-enoyl-[acp] + NADPH + H+ (R04959, EC 1.3.1.10). Catalysed by enoyl-[acyl-carrier protein] reductase I: A4V04_01190, A4V04_04825.
13) Octanoyl-[acp] + Malonyl-[acyl-carrier protein] <=> 3-Oxodecanoyl-[acp]. Octanoyl-[acp] + Malonyl-[acyl-carrier protein] <=> 3-Oxodecanoyl-[acp] + CO2 + Acyl-carrier protein (R04960, EC 2.3.1.179). Catalysed by 3-oxoacyl-[acyl-carrier-protein] synthase II: A4V04_02885.
14) 3-Oxodecanoyl-[acp] <=> (3R)-3-Hydroxydecanoyl-[acyl-carrier protein]. (3R)-3-Hydroxydecanoyl-[acyl-carrier protein] + NADP+ <=> 3-Oxodecanoyl-[acp] + NADPH (R04534, EC 1.1.1.100). Catalysed by 3-oxoacyl-[acyl-carrier protein] reductase: fabG.
15) (3R)-3-Hydroxydecanoyl-[acyl-carrier protein] <=> trans-Dec-2-enoyl-[acp]. (3R)-3-Hydroxydecanoyl-[acyl-carrier protein] <=> trans-Dec-2-enoyl-[acp] + H2O (R04535, EC 4.2.1.59). Catalysed by 3-hydroxyacyl-[acyl-carrier-protein] dehydratase: A4V04_05830.
16) trans-Dec-2-enoyl-[acp] <=> Decanoyl-[acp]. Decanoyl-[acp] + NAD+ <=> trans-Dec-2-enoyl-[acp] + NADH + H+ (R04961, EC 1.3.1.9). Catalysed by enoyl-[acyl-carrier protein] reductase I: A4V04_01190, A4V04_04825. Alternatively: Decanoyl-[acp] + NADP+ <=> trans-Dec-2-enoyl-[acp] + NADPH + H+ (R04962, EC 1.3.1.10). Catalysed by enoyl-[acyl-carrier protein] reductase I: A4V04_01190, A4V04_04825.
17) Decanoyl-[acp] + Malonyl-[acyl-carrier protein] <=> 3-Oxododecanoyl-[acp]. Decanoyl-[acp] + Malonyl-[acyl-carrier protein] <=> 3-Oxododecanoyl-[acp] + CO2 + Acyl-carrier protein (R04963, EC 2.3.1.179). Catalysed by 3-oxoacyl-[acyl-carrier-protein] synthase II: A4V04_02885.
18) 3-Oxododecanoyl-[acp] <=> (3R)-3-Hydroxydodecanoyl-[acyl-carrier protein]. (3R)-3-Hydroxydodecanoyl-[acyl-carrier protein] + NADP+ <=> 3-Oxododecanoyl-[acp] + NADPH + H+ (R04964, EC 1.1.1.100). Catalysed by 3-oxoacyl-[acyl-carrier protein] reductase: fabG.
19) (3R)-3-Hydroxydodecanoyl-[acyl-carrier protein] <=> trans-Dodec-2-enoyl-[acp]. (3R)-3-Hydroxydodecanoyl-[acyl-carrier protein] <=> trans-Dodec-2-enoyl-[acp] + H2O (R04965, EC 4.2.1.59). Catalysed by 3-hydroxyacyl-[acyl-carrier-protein] dehydratase: A4V04_05830.
20) trans-Dodec-2-enoyl-[acp] <=> Dodecanoyl-[acyl-carrier protein]. Dodecanoyl-[acyl-carrier protein] + NAD+ <=> trans-Dodec-2-enoyl-[acp] + NADH + H+ (R04724, EC 1.3.1.9). Catalysed by enoyl-[acyl-carrier protein] reductase I: A4V04_01190, A4V04_04825. Alternatively: Dodecanoyl-[acyl-carrier protein] + NADP+ <=> trans-Dodec-2-enoyl-[acp] + NADPH + H+ (R04725, EC 1.3.1.10). Catalysed by enoyl-[acyl-carrier protein] reductase I: A4V04_01190, A4V04_04825.
21) Dodecanoyl-[acyl-carrier protein] + Malonyl-[acyl-carrier protein] <=> 3-Oxotetradecanoyl-[acp]. Dodecanoyl-[acyl-carrier protein] + Malonyl-[acyl-carrier protein] <=> 3-Oxotetradecanoyl-[acp] + CO2 + Acyl-carrier protein (R04726, EC 2.3.1.179). Catalysed by 3-oxoacyl-[acyl-carrier-protein] synthase II: A4V04_02885.
22) 3-Oxotetradecanoyl-[acp] <=> (3R)-3-Hydroxytetradecanoyl-[acyl-carrier protein]. (3R)-3-Hydroxytetradecanoyl-[acyl-carrier protein] + NADP+ <=> 3-Oxotetradecanoyl-[acp] + NADPH + H+ (R04566, EC 1.1.1.100). Catalysed by 3-oxoacyl-[acyl-carrier protein] reductase: fabG.
23) (3R)-3-Hydroxytetradecanoyl-[acyl-carrier protein] <=> trans-Tetradec-2-enoyl-[acp]. (3R)-3-Hydroxytetradecanoyl-[acyl-carrier protein] <=> trans-Tetradec-2-enoyl-[acp] + H2O (R04568, EC 4.2.1.59). Catalysed by 3-hydroxyacyl-[acyl-carrier-protein] dehydratase: A4V04_05830.
24) trans-Tetradec-2-enoyl-[acp] <=> Tetradecanoyl-[acp]. Tetradecanoyl-[acp] + NAD+ <=> trans-Tetradec-2-enoyl-[acp] + NADH + H+ (R04966, EC 1.3.1.9). Catalysed by enoyl-[acyl-carrier protein] reductase I: A4V04_01190, A4V04_04825. Alternatively: Tetradecanoyl-[acp] + NADP+ <=> trans-Tetradec-2-enoyl-[acp] + NADPH + H+ (R04967, EC 1.3.1.10). Catalysed by enoyl-[acyl-carrier protein] reductase I: A4V04_01190, A4V04_04825.
25) Tetradecanoyl-[acp] + Malonyl-[acyl-carrier protein] <=> 3-Oxohexadecanoyl-[acp]. Tetradecanoyl-[acp] + Malonyl-[acyl-carrier protein] <=> 3-Oxohexadecanoyl-[acp] + CO2 + Acyl-carrier protein (R04968, EC 2.3.1.179). Catalysed by 3-oxoacyl-[acyl-carrier-protein] synthase II: A4V04_02885.
26) 3-Oxohexadecanoyl-[acp] <=> (3R)-3-Hydroxypalmitoyl-[acyl-carrier protein]. (3R)-3-Hydroxypalmitoyl-[acyl-carrier protein] + NADP+ <=> 3-Oxohexadecanoyl-[acp] + NADPH + H+ (R04543, EC 1.1.1.100). Catalysed by 3-oxoacyl-[acyl-carrier protein] reductase: fabG.
27) (3R)-3-Hydroxypalmitoyl-[acyl-carrier protein] <=> trans-Hexadec-2-enoyl-[acp]. (3R)-3-Hydroxypalmitoyl-[acyl-carrier protein] <=> trans-Hexadec-2-enoyl-[acp] + H2O (R04544, EC 4.2.1.59). Catalysed by 3-hydroxyacyl-[acyl-carrier-protein] dehydratase: A4V04_05830.
28) trans-Hexadec-2-enoyl-[acp] <=> Hexadecanoyl-[acp]. Hexadecanoyl-[acp] + NAD+ <=> trans-Hexadec-2-enoyl-[acp] + NADH + H+ (R04969, EC 1.3.1.9). Catalysed by enoyl-[acyl-carrier protein] reductase I: A4V04_01190, A4V04_04825. Alternatively: Hexadecanoyl-[acp] + NADP+ <=> trans-Hexadec-2-enoyl-[acp] + NADPH + H+ (R04970, EC 1.3.1.10). Catalysed by enoyl-[acyl-carrier protein] reductase I: A4V04_01190, A4V04_04825.

## Valine/isoleucine biosynthesis, pyruvate => valine / 2-oxobutanoate => isoleucine (module M00019, complete in this genome)
1) Pyruvate <=> (S)-2-Acetolactate. (S)-2-Acetolactate + CO2 <=> 2 Pyruvate (R00226, EC 2.2.1.6). Catalysed by acetolactate synthase I/II/III large subunit: A4V04_05730; acetolactate synthase I/III small subunit: A4V04_05725.
2) (S)-2-Acetolactate <=> 3-Hydroxy-3-methyl-2-oxobutanoic acid (R05071, EC 1.1.1.86). Catalysed by ketol-acid reductoisomerase: A4V04_05720.
3) 3-Hydroxy-3-methyl-2-oxobutanoic acid => (R)-2,3-Dihydroxy-3-methylbutanoate. (R)-2,3-Dihydroxy-3-methylbutanoate + NADP+ <=> 3-Hydroxy-3-methyl-2-oxobutanoic acid + NADPH + H+ (R04440, EC 1.1.1.86). Catalysed by ketol-acid reductoisomerase: A4V04_05720.
Alternative to steps 2-3: (S)-2-Acetolactate => (R)-2,3-Dihydroxy-3-methylbutanoate. (R)-2,3-Dihydroxy-3-methylbutanoate + NADP+ <=> (S)-2-Acetolactate + NADPH + H+ (R04439, EC 1.1.1.86). Catalysed by ketol-acid reductoisomerase: A4V04_05720.
4) (R)-2,3-Dihydroxy-3-methylbutanoate <=> 3-Methyl-2-oxobutanoic acid. (R)-2,3-Dihydroxy-3-methylbutanoate <=> 3-Methyl-2-oxobutanoic acid + H2O (R04441, EC 4.2.1.9). Catalysed by dihydroxy-acid dehydratase: A4V04_04355.
5) 3-Methyl-2-oxobutanoic acid <=> L-Valine. L-Valine + 2-Oxoglutarate <=> 3-Methyl-2-oxobutanoic acid + L-Glutamate (R01214, EC 2.6.1.42). Catalysed by branched-chain amino acid aminotransferase: A4V04_07165.
6) New starting compound: 2-Oxobutanoate <=> (S)-2-Aceto-2-hydroxybutanoate. Pyruvate + 2-Oxobutanoate <=> (S)-2-Aceto-2-hydroxybutanoate + CO2 (R08648, EC 2.2.1.6). Catalysed by acetolactate synthase I/II/III large subunit: A4V04_05730; acetolactate synthase I/III small subunit: A4V04_05725.
7) (S)-2-Aceto-2-hydroxybutanoate <=> (R)-3-Hydroxy-3-methyl-2-oxopentanoate (R05069, EC 1.1.1.86). Catalysed by ketol-acid reductoisomerase: A4V04_05720.
8) (R)-3-Hydroxy-3-methyl-2-oxopentanoate => (R)-2,3-Dihydroxy-3-methylpentanoate. (R)-2,3-Dihydroxy-3-methylpentanoate + NADP+ <=> (R)-3-Hydroxy-3-methyl-2-oxopentanoate + NADPH + H+ (R05068, EC 1.1.1.86). Catalysed by ketol-acid reductoisomerase: A4V04_05720.
9) (R)-2,3-Dihydroxy-3-methylpentanoate <=> (S)-3-Methyl-2-oxopentanoic acid. (R)-2,3-Dihydroxy-3-methylpentanoate <=> (S)-3-Methyl-2-oxopentanoic acid + H2O (R05070, EC 4.2.1.9). Catalysed by dihydroxy-acid dehydratase: A4V04_04355.
10) (S)-3-Methyl-2-oxopentanoic acid <=> L-Isoleucine. L-Isoleucine + 2-Oxoglutarate <=> (S)-3-Methyl-2-oxopentanoic acid + L-Glutamate (R02199, EC 2.6.1.42). Catalysed by branched-chain amino acid aminotransferase: A4V04_07165.

## De novo purine biosynthesis, PRPP + glutamine => IMP (module M00048, complete in this genome)
1) 5-Phospho-alpha-D-ribose 1-diphosphate + L-Glutamine <=> 5-Phosphoribosylamine. 5-Phosphoribosylamine + Diphosphate + L-Glutamate <=> L-Glutamine + 5-Phospho-alpha-D-ribose 1-diphosphate + H2O (R01072, EC 2.4.2.14). Catalysed by amidophosphoribosyltransferase: A4V04_03510.
2) 5-Phosphoribosylamine <=> 5'-Phosphoribosylglycinamide. ATP + 5-Phosphoribosylamine + Glycine <=> ADP + Orthophosphate + 5'-Phosphoribosylglycinamide (R04144, EC 6.3.4.13). Catalysed by phosphoribosylamine---glycine ligase: A4V04_07920.
3) 5'-Phosphoribosylglycinamide <=> 5'-Phosphoribosyl-N-formylglycinamide. 10-Formyltetrahydrofolate + 5'-Phosphoribosylglycinamide <=> Tetrahydrofolate + 5'-Phosphoribosyl-N-formylglycinamide (R04325, EC 2.1.2.2). Catalysed by phosphoribosylglycinamide formyltransferase 1: A4V04_00830.
4) 5'-Phosphoribosyl-N-formylglycinamide <=> 2-(Formamido)-N1-(5'-phosphoribosyl)acetamidine. ATP + 5'-Phosphoribosyl-N-formylglycinamide + L-Glutamine + H2O <=> ADP + Orthophosphate + 2-(Formamido)-N1-(5'-phosphoribosyl)acetamidine + L-Glutamate (R04463, EC 6.3.5.3). Catalysed by phosphoribosylformylglycinamidine synthase: A4V04_08815.
5) 2-(Formamido)-N1-(5'-phosphoribosyl)acetamidine <=> Aminoimidazole ribotide. ATP + 2-(Formamido)-N1-(5'-phosphoribosyl)acetamidine <=> ADP + Orthophosphate + Aminoimidazole ribotide (R04208, EC 6.3.3.1). Catalysed by phosphoribosylformylglycinamidine cyclo-ligase: A4V04_07530.
6) Aminoimidazole ribotide <=> 5-Carboxyamino-1-(5-phospho-D-ribosyl)imidazole. ATP + Aminoimidazole ribotide + HCO3- <=> ADP + Orthophosphate + 5-Carboxyamino-1-(5-phospho-D-ribosyl)imidazole (R07404, EC 6.3.4.18). Catalysed by 5-(carboxyamino)imidazole ribonucleotide synthase: A4V04_01045.
7) 5-Carboxyamino-1-(5-phospho-D-ribosyl)imidazole <=> 1-(5-Phospho-D-ribosyl)-5-amino-4-imidazolecarboxylate (R07405, EC 5.4.99.18). Catalysed by 5-(carboxyamino)imidazole ribonucleotide mutase: A4V04_01050.
8) 1-(5-Phospho-D-ribosyl)-5-amino-4-imidazolecarboxylate <=> 1-(5'-Phosphoribosyl)-5-amino-4-(N-succinocarboxamide)-imidazole. ATP + 1-(5-Phospho-D-ribosyl)-5-amino-4-imidazolecarboxylate + L-Aspartate <=> ADP + Orthophosphate + 1-(5'-Phosphoribosyl)-5-amino-4-(N-succinocarboxamide)-imidazole (R04591, EC 6.3.2.6). Catalysed by phosphoribosylaminoimidazole-succinocarboxamide synthase: A4V04_01055.
9) 1-(5'-Phosphoribosyl)-5-amino-4-(N-succinocarboxamide)-imidazole <=> 1-(5'-Phosphoribosyl)-5-amino-4-imidazolecarboxamide. 1-(5'-Phosphoribosyl)-5-amino-4-(N-succinocarboxamide)-imidazole <=> Fumarate + 1-(5'-Phosphoribosyl)-5-amino-4-imidazolecarboxamide (R04559, EC 4.3.2.2). Catalysed by adenylosuccinate lyase: A4V04_00995.
10) 1-(5'-Phosphoribosyl)-5-amino-4-imidazolecarboxamide <=> 1-(5'-Phosphoribosyl)-5-formamido-4-imidazolecarboxamide. 10-Formyltetrahydrofolate + 1-(5'-Phosphoribosyl)-5-amino-4-imidazolecarboxamide <=> Tetrahydrofolate + 1-(5'-Phosphoribosyl)-5-formamido-4-imidazolecarboxamide (R04560, EC 2.1.2.3). Catalysed by phosphoribosylaminoimidazolecarboxamide formyltransferase / IMP cyclohydrolase: A4V04_08580.
11) 1-(5'-Phosphoribosyl)-5-formamido-4-imidazolecarboxamide <=> IMP. IMP + H2O <=> 1-(5'-Phosphoribosyl)-5-formamido-4-imidazolecarboxamide (R01127, EC 3.5.4.10). Catalysed by phosphoribosylaminoimidazolecarboxamide formyltransferase / IMP cyclohydrolase: A4V04_08580.

## Histidine biosynthesis, PRPP => histidine (module M00026, complete in this genome)
1) 5-Phospho-alpha-D-ribose 1-diphosphate <=> 1-(5-Phospho-D-ribosyl)-ATP. 1-(5-Phospho-D-ribosyl)-ATP + Diphosphate <=> ATP + 5-Phospho-alpha-D-ribose 1-diphosphate (R01071, EC 2.4.2.17). Catalysed by ATP phosphoribosyltransferase: A4V04_12545; ATP phosphoribosyltransferase regulatory subunit: A4V04_00310.
2) 1-(5-Phospho-D-ribosyl)-ATP <=> Phosphoribosyl-AMP. 1-(5-Phospho-D-ribosyl)-ATP + H2O <=> Phosphoribosyl-AMP + Diphosphate (R04035, EC 3.6.1.31). Catalysed by phosphoribosyl-ATP pyrophosphohydrolase: A4V04_12510.
3) Phosphoribosyl-AMP <=> 5-(5-Phospho-D-ribosylaminoformimino)-1-(5-phosphoribosyl)-imidazole-4-carboxamide. Phosphoribosyl-AMP + H2O <=> 5-(5-Phospho-D-ribosylaminoformimino)-1-(5-phosphoribosyl)-imidazole-4-carboxamide (R04037, EC 3.5.4.19). Catalysed by phosphoribosyl-AMP cyclohydrolase: hisI (A4V04_12515).
4) 5-(5-Phospho-D-ribosylaminoformimino)-1-(5-phosphoribosyl)-imidazole-4-carboxamide <=> N-(5'-Phospho-D-1'-ribulosylformimino)-5-amino-1-(5''-phospho-D-ribosyl)-4-imidazolecarboxamide (R04640, EC 5.3.1.16). Catalysed by phosphoribosylformimino-5-aminoimidazole carboxamide ribotide isomerase: A4V04_12525.
5) N-(5'-Phospho-D-1'-ribulosylformimino)-5-amino-1-(5''-phospho-D-ribosyl)-4-imidazolecarboxamide <=> D-erythro-1-(Imidazol-4-yl)glycerol 3-phosphate. N-(5'-Phospho-D-1'-ribulosylformimino)-5-amino-1-(5''-phospho-D-ribosyl)-4-imidazolecarboxamide + L-Glutamine <=> D-erythro-1-(Imidazol-4-yl)glycerol 3-phosphate + 1-(5'-Phosphoribosyl)-5-amino-4-imidazolecarboxamide + L-Glutamate (R04558, EC 4.3.2.10). Catalysed by imidazole glycerol-phosphate synthase subunit HisF: A4V04_12520; imidazole glycerol-phosphate synthase subunit HisH: A4V04_12530.
6) D-erythro-1-(Imidazol-4-yl)glycerol 3-phosphate <=> 3-(Imidazol-4-yl)-2-oxopropyl phosphate. D-erythro-1-(Imidazol-4-yl)glycerol 3-phosphate <=> 3-(Imidazol-4-yl)-2-oxopropyl phosphate + H2O (R03457, EC 4.2.1.19). Catalysed by imidazoleglycerol-phosphate dehydratase: A4V04_12535.
7) 3-(Imidazol-4-yl)-2-oxopropyl phosphate <=> L-Histidinol phosphate. L-Histidinol phosphate + 2-Oxoglutarate <=> 3-(Imidazol-4-yl)-2-oxopropyl phosphate + L-Glutamate (R03243, EC 2.6.1.9). Catalysed by histidinol-phosphate aminotransferase: A4V04_01485, A4V04_02645.
8) L-Histidinol phosphate <=> L-Histidinol. L-Histidinol phosphate + H2O <=> L-Histidinol + Orthophosphate (R03013, EC 3.1.3.15). Catalysed by histidinol-phosphatase: A4V04_08885.
9) L-Histidinol <=> L-Histidinal. L-Histidinol + NAD+ <=> L-Histidinal + NADH + H+ (R03012, EC 1.1.1.23). Catalysed by histidinol dehydrogenase: A4V04_12540.
10) L-Histidinal <=> L-Histidine. L-Histidinal + H2O + NAD+ <=> L-Histidine + NADH + H+ (R01163, EC 1.1.1.23). Catalysed by histidinol dehydrogenase: A4V04_12540.

## Lysine biosynthesis, succinyl-DAP pathway, aspartate => lysine (module M00016, complete in this genome)
1) L-Aspartate <=> 4-Phospho-L-aspartate. ATP + L-Aspartate <=> ADP + 4-Phospho-L-aspartate (R00480, EC 2.7.2.4). Catalysed by aspartate kinase: A4V04_02485.
2) 4-Phospho-L-aspartate <=> L-Aspartate 4-semialdehyde. L-Aspartate 4-semialdehyde + Orthophosphate + NADP+ <=> 4-Phospho-L-aspartate + NADPH + H+ (R02291, EC 1.2.1.11). Catalysed by aspartate-semialdehyde dehydrogenase: A4V04_03480.
3) L-Aspartate 4-semialdehyde <=> (2S,4S)-4-Hydroxy-2,3,4,5-tetrahydrodipicolinate. L-Aspartate 4-semialdehyde + Pyruvate <=> (2S,4S)-4-Hydroxy-2,3,4,5-tetrahydrodipicolinate + H2O (R10147, EC 4.3.3.7). Catalysed by 4-hydroxy-tetrahydrodipicolinate synthase: A4V04_03240.
4) (2S,4S)-4-Hydroxy-2,3,4,5-tetrahydrodipicolinate <=> 2,3,4,5-Tetrahydrodipicolinate. 2,3,4,5-Tetrahydrodipicolinate + NAD+ + H2O <=> (2S,4S)-4-Hydroxy-2,3,4,5-tetrahydrodipicolinate + NADH + H+ (R04198, EC 1.17.1.8). Catalysed by 4-hydroxy-tetrahydrodipicolinate reductase: A4V04_01150. Alternatively: 2,3,4,5-Tetrahydrodipicolinate + NADP+ + H2O <=> (2S,4S)-4-Hydroxy-2,3,4,5-tetrahydrodipicolinate + NADPH + H+ (R04199, EC 1.17.1.8). Catalysed by 4-hydroxy-tetrahydrodipicolinate reductase: A4V04_01150.
5) 2,3,4,5-Tetrahydrodipicolinate <=> N-Succinyl-2-L-amino-6-oxoheptanedioate. Succinyl-CoA + 2,3,4,5-Tetrahydrodipicolinate + H2O <=> CoA + N-Succinyl-2-L-amino-6-oxoheptanedioate (R04365, EC 2.3.1.117). Catalysed by 2,3,4,5-tetrahydropyridine-2,6-dicarboxylate N-succinyltransferase: A4V04_05940.
6) N-Succinyl-2-L-amino-6-oxoheptanedioate <=> N-Succinyl-LL-2,6-diaminoheptanedioate. N-Succinyl-LL-2,6-diaminoheptanedioate + 2-Oxoglutarate <=> N-Succinyl-2-L-amino-6-oxoheptanedioate + L-Glutamate (R04475, EC 2.6.1.17). Catalysed by acetylornithine/N-succinyldiaminopimelate aminotransferase: A4V04_05310; N-succinyldiaminopimelate aminotransferase: A4V04_05935.
7) N-Succinyl-LL-2,6-diaminoheptanedioate <=> LL-2,6-Diaminoheptanedioate. N-Succinyl-LL-2,6-diaminoheptanedioate + H2O <=> Succinate + LL-2,6-Diaminoheptanedioate (R02734, EC 3.5.1.18). Catalysed by succinyl-diaminopimelate desuccinylase: A4V04_05945, A4V04_09585.
8) LL-2,6-Diaminoheptanedioate <=> meso-2,6-Diaminoheptanedioate (R02735, EC 5.1.1.7). Catalysed by diaminopimelate epimerase: A4V04_09275.
9) meso-2,6-Diaminoheptanedioate <=> L-Lysine. meso-2,6-Diaminoheptanedioate <=> L-Lysine + CO2 (R00451, EC 4.1.1.20). Catalysed by diaminopimelate decarboxylase: A4V04_12900.

## Heme biosynthesis, plants and bacteria, glutamate => heme (module M00121, complete in this genome)
1) L-Glutamate <=> L-Glutamyl-tRNA(Glu). tRNA(Glu) + L-Glutamate + ATP <=> L-Glutamyl-tRNA(Glu) + Diphosphate + AMP (R05578, EC 6.1.1.17). Catalysed by glutamyl-tRNA synthetase: A4V04_01230.
2) L-Glutamyl-tRNA(Glu) <=> (S)-4-Amino-5-oxopentanoate. L-Glutamyl-tRNA(Glu) + NADPH + H+ <=> (S)-4-Amino-5-oxopentanoate + tRNA(Glu) + NADP+ (R04109, EC 1.2.1.70). Catalysed by glutamyl-tRNA reductase: A4V04_08435.
3) (S)-4-Amino-5-oxopentanoate <=> 5-Aminolevulinate. 5-Aminolevulinate <=> (S)-4-Amino-5-oxopentanoate (R02272, EC 5.4.3.8). Catalysed by glutamate-1-semialdehyde 2,1-aminomutase: A4V04_12005.
4) 5-Aminolevulinate <=> Porphobilinogen. 2 5-Aminolevulinate <=> Porphobilinogen + 2 H2O (R00036, EC 4.2.1.24). Catalysed by porphobilinogen synthase: A4V04_11465.
5) Porphobilinogen <=> Hydroxymethylbilane. 4 Porphobilinogen + H2O <=> Hydroxymethylbilane + 4 Ammonia (R00084, EC 2.5.1.61). Catalysed by hydroxymethylbilane synthase: A4V04_00905.
6) Hydroxymethylbilane <=> Uroporphyrinogen III. Hydroxymethylbilane <=> Uroporphyrinogen III + H2O (R03165, EC 4.2.1.75). Catalysed by uroporphyrinogen-III synthase: A4V04_00910.
7) Uroporphyrinogen III <=> Coproporphyrinogen III. Uroporphyrinogen III <=> Coproporphyrinogen III + 4 CO2 (R03197, EC 4.1.1.37). Catalysed by uroporphyrinogen decarboxylase: A4V04_10640.
8) Coproporphyrinogen III <=> Protoporphyrinogen IX. Coproporphyrinogen III + 2 S-Adenosyl-L-methionine <=> Protoporphyrinogen IX + 2 CO2 + 2 L-Methionine + 2 5'-Deoxyadenosine (R06895, EC 1.3.98.3). Catalysed by oxygen-independent coproporphyrinogen III oxidase: A4V04_00735.
9) Protoporphyrinogen IX <=> Protoporphyrin. Protoporphyrinogen IX + 3 Quinone <=> Protoporphyrin + 3 Hydroquinone (R09489, EC 1.3.5.3). Catalysed by menaquinone-dependent protoporphyrinogen oxidase: hemG (A4V04_12270).
10) Protoporphyrin <=> Heme. Protoporphyrin + Fe2+ <=> Heme + 2 H+ (R00310, EC 4.98.1.1). Catalysed by protoporphyrin/coproporphyrin ferrochelatase: A4V04_08120.

## Deoxyribonucleotide biosynthesis, ADP/GDP/CDP/UDP => dATP/dGTP/dCTP/dUTP (module M00053, complete in this genome)
1) ADP <=> dADP. dADP + Thioredoxin disulfide + H2O <=> Thioredoxin + ADP (R02017, EC 1.17.4.1). Catalysed by ribonucleoside-diphosphate reductase alpha chain: A4V04_04065; ribonucleoside-diphosphate reductase beta chain: A4V04_04070.
2) dADP <=> dATP. ATP + dADP <=> ADP + dATP (R01137, EC 2.7.4.6). Catalysed by nucleoside-diphosphate kinase: A4V04_00245.
3) New starting compound: GDP <=> dGDP. dGDP + Thioredoxin disulfide + H2O <=> GDP + Thioredoxin (R02019, EC 1.17.4.1). Catalysed by ribonucleoside-diphosphate reductase alpha chain: A4V04_04065; ribonucleoside-diphosphate reductase beta chain: A4V04_04070.
4) dGDP <=> dGTP. ATP + dGDP <=> ADP + dGTP (R01857, EC 2.7.4.6). Catalysed by nucleoside-diphosphate kinase: A4V04_00245.
5) New starting compound: CDP <=> dCDP. dCDP + Thioredoxin disulfide + H2O <=> Thioredoxin + CDP (R02024, EC 1.17.4.1). Catalysed by ribonucleoside-diphosphate reductase alpha chain: A4V04_04065; ribonucleoside-diphosphate reductase beta chain: A4V04_04070.
6) dCDP <=> dCTP. ATP + dCDP <=> ADP + dCTP (R02326, EC 2.7.4.6). Catalysed by nucleoside-diphosphate kinase: A4V04_00245.
7) New starting compound: UDP <=> dUDP. dUDP + Thioredoxin disulfide + H2O <=> Thioredoxin + UDP (R02018, EC 1.17.4.1). Catalysed by ribonucleoside-diphosphate reductase alpha chain: A4V04_04065; ribonucleoside-diphosphate reductase beta chain: A4V04_04070.
8) dUDP <=> dUTP. ATP + dUDP <=> ADP + dUTP (R02331, EC 2.7.4.6). Catalysed by nucleoside-diphosphate kinase: A4V04_00245.

## Gluconeogenesis, oxaloacetate => fructose-6P (module M00003, complete in this genome)
1) Oxaloacetate <=> Phosphoenolpyruvate. ATP + Oxaloacetate <=> ADP + Phosphoenolpyruvate + CO2 (R00341, EC 4.1.1.49). Catalysed by phosphoenolpyruvate carboxykinase (ATP): A4V04_05105.
2) Phosphoenolpyruvate <=> 2-Phospho-D-glycerate. 2-Phospho-D-glycerate <=> Phosphoenolpyruvate + H2O (R00658, EC 4.2.1.11). Catalysed by enolase 1/2/3: A4V04_03195.
3) 2-Phospho-D-glycerate <=> 3-Phospho-D-glycerate (R01518, EC 5.4.2.11). Catalysed by 2,3-bisphosphoglycerate-dependent phosphoglycerate mutase: gpmA (A4V04_09390).
4) 3-Phospho-D-glycerate <=> 3-Phospho-D-glyceroyl phosphate. ATP + 3-Phospho-D-glycerate <=> ADP + 3-Phospho-D-glyceroyl phosphate (R01512, EC 2.7.2.3). Catalysed by phosphoglycerate kinase: A4V04_07580.
5) 3-Phospho-D-glyceroyl phosphate <=> D-Glyceraldehyde 3-phosphate. D-Glyceraldehyde 3-phosphate + Orthophosphate + NAD+ <=> 3-Phospho-D-glyceroyl phosphate + NADH + H+ (R01061, EC 1.2.1.12). Catalysed by glyceraldehyde 3-phosphate dehydrogenase (phosphorylating): A4V04_07585.
6) D-Glyceraldehyde 3-phosphate <=> Glycerone phosphate (R01015, EC 5.3.1.1). Catalysed by triosephosphate isomerase (TIM): A4V04_03885.
7) Glycerone phosphate + D-Glyceraldehyde 3-phosphate <=> D-Fructose 1,6-bisphosphate. D-Fructose 1,6-bisphosphate <=> Glycerone phosphate + D-Glyceraldehyde 3-phosphate (R01068, EC 4.1.2.13). Catalysed by fructose-bisphosphate aldolase, class II: A4V04_00980.
8) D-Fructose 1,6-bisphosphate <=> D-Fructose 6-phosphate. D-Fructose 1,6-bisphosphate + H2O <=> D-Fructose 6-phosphate + Orthophosphate (R00762, EC 3.1.3.11). Catalysed by fructose-1,6-bisphosphatase I: A4V04_07750.

## Shikimate pathway, phosphoenolpyruvate + erythrose-4P => chorismate (module M00022, complete in this genome)
1) Phosphoenolpyruvate + D-Erythrose 4-phosphate <=> 2-Dehydro-3-deoxy-D-arabino-heptonate 7-phosphate. Phosphoenolpyruvate + D-Erythrose 4-phosphate + H2O <=> 2-Dehydro-3-deoxy-D-arabino-heptonate 7-phosphate + Orthophosphate (R01826, EC 2.5.1.54). Catalysed by 3-deoxy-7-phosphoheptulonate synthase: A4V04_08025, A4V04_08230.
2) 2-Dehydro-3-deoxy-D-arabino-heptonate 7-phosphate <=> 3-Dehydroquinate. 2-Dehydro-3-deoxy-D-arabino-heptonate 7-phosphate <=> 3-Dehydroquinate + Orthophosphate (R03083, EC 4.2.3.4). Catalysed by 3-dehydroquinate synthase: A4V04_12705.
3) 3-Dehydroquinate <=> 3-Dehydroshikimate. 3-Dehydroquinate <=> 3-Dehydroshikimate + H2O (R03084, EC 4.2.1.10). Catalysed by 3-dehydroquinate dehydratase II: A4V04_07690.
4) 3-Dehydroshikimate <=> Shikimate. Shikimate + NADP+ <=> 3-Dehydroshikimate + NADPH + H+ (R02413, EC 1.1.1.25). Catalysed by shikimate dehydrogenase: A4V04_07665.
5) Shikimate <=> Shikimate 3-phosphate. ATP + Shikimate <=> ADP + Shikimate 3-phosphate (R02412, EC 2.7.1.71). Catalysed by shikimate kinase: A4V04_12710.
6) Shikimate 3-phosphate <=> 5-O-(1-Carboxyvinyl)-3-phosphoshikimate. Phosphoenolpyruvate + Shikimate 3-phosphate <=> Orthophosphate + 5-O-(1-Carboxyvinyl)-3-phosphoshikimate (R03460, EC 2.5.1.19). Catalysed by 3-phosphoshikimate 1-carboxyvinyltransferase: A4V04_01495.
7) 5-O-(1-Carboxyvinyl)-3-phosphoshikimate <=> Chorismate. 5-O-(1-Carboxyvinyl)-3-phosphoshikimate <=> Chorismate + Orthophosphate (R01714, EC 4.2.3.5). Catalysed by chorismate synthase: A4V04_05290.

## UDP-MurNAc biosynthesis, Fru-6P => UDP-MurNAc (module M00995, complete in this genome)
1) D-Fructose 6-phosphate <=> D-Glucosamine 6-phosphate. L-Glutamine + D-Fructose 6-phosphate <=> L-Glutamate + D-Glucosamine 6-phosphate (R00768, EC 2.6.1.16). Catalysed by glutamine---fructose-6-phosphate transaminase (isomerizing): A4V04_10715.
2) D-Glucosamine 6-phosphate <=> alpha-D-Glucosamine 1-phosphate. alpha-D-Glucosamine 1-phosphate <=> D-Glucosamine 6-phosphate (R02060, EC 5.4.2.10). Catalysed by phosphoglucosamine mutase: A4V04_12880.
3) alpha-D-Glucosamine 1-phosphate <=> N-Acetyl-alpha-D-glucosamine 1-phosphate. Acetyl-CoA + alpha-D-Glucosamine 1-phosphate <=> CoA + N-Acetyl-alpha-D-glucosamine 1-phosphate (R05332, EC 2.3.1.157). Catalysed by bifunctional UDP-N-acetylglucosamine pyrophosphorylase / glucosamine-1-phosphate N-acetyltransferase: A4V04_10710.
4) N-Acetyl-alpha-D-glucosamine 1-phosphate <=> UDP-N-acetyl-alpha-D-glucosamine. UTP + N-Acetyl-alpha-D-glucosamine 1-phosphate <=> Diphosphate + UDP-N-acetyl-alpha-D-glucosamine (R00416, EC 2.7.7.23). Catalysed by bifunctional UDP-N-acetylglucosamine pyrophosphorylase / glucosamine-1-phosphate N-acetyltransferase: A4V04_10710.
5) UDP-N-acetyl-alpha-D-glucosamine <=> UDP-N-acetyl-3-(1-carboxyvinyl)-D-glucosamine. Phosphoenolpyruvate + UDP-N-acetyl-alpha-D-glucosamine <=> UDP-N-acetyl-3-(1-carboxyvinyl)-D-glucosamine + Orthophosphate (R00660, EC 2.5.1.7). Catalysed by UDP-N-acetylglucosamine 1-carboxyvinyltransferase: A4V04_12550.
6) UDP-N-acetyl-3-(1-carboxyvinyl)-D-glucosamine <=> UDP-N-acetylmuramate. UDP-N-acetylmuramate + NAD+ <=> UDP-N-acetyl-3-(1-carboxyvinyl)-D-glucosamine + NADH + H+ (R03191, EC 1.3.1.98). Catalysed by UDP-N-acetylmuramate dehydrogenase: A4V04_05315. Alternatively: UDP-N-acetylmuramate + NADP+ <=> UDP-N-acetyl-3-(1-carboxyvinyl)-D-glucosamine + NADPH + H+ (R03192, EC 1.3.1.98). Catalysed by UDP-N-acetylmuramate dehydrogenase: A4V04_05315.

## Threonine biosynthesis, aspartate => homoserine => threonine (module M00018, complete in this genome)
1) L-Aspartate <=> 4-Phospho-L-aspartate. Reaction R00480 (A4V04_02485), as in step 1 of module M00016.
2) 4-Phospho-L-aspartate <=> L-Aspartate 4-semialdehyde. Reaction R02291 (A4V04_03480), as in step 2 of module M00016.
3) L-Aspartate 4-semialdehyde <=> L-Homoserine. L-Homoserine + NAD+ <=> L-Aspartate 4-semialdehyde + NADH + H+ (R01773, EC 1.1.1.3). Catalysed by homoserine dehydrogenase: A4V04_07285. Alternatively: L-Homoserine + NADP+ <=> L-Aspartate 4-semialdehyde + NADPH + H+ (R01775, EC 1.1.1.3). Catalysed by homoserine dehydrogenase: A4V04_07285.
4) L-Homoserine <=> O-Phospho-L-homoserine. ATP + L-Homoserine <=> ADP + O-Phospho-L-homoserine (R01771, EC 2.7.1.39). Catalysed by homoserine kinase type II: A4V04_04875.
5) O-Phospho-L-homoserine <=> L-Threonine. O-Phospho-L-homoserine + H2O <=> L-Threonine + Orthophosphate (R01466, EC 4.2.3.1). Catalysed by threonine synthase: A4V04_05065, A4V04_07280.

## Pyrimidine deoxyribonucleotide biosynthesis, UDP => dTTP (module M00938, complete in this genome)
1) UDP <=> dUDP. Reaction R02018 (A4V04_04065, A4V04_04070), as in step 7 of module M00053.
2) dUDP <=> dUTP. Reaction R02331 (A4V04_00245), as in step 8 of module M00053.
3) dUTP <=> dUMP. dUTP + H2O <=> dUMP + Diphosphate (R02100, EC 3.6.1.23). Catalysed by dUTP diphosphatase: A4V04_00805.
4) dUMP <=> dTMP. dUMP + 5,10-Methylenetetrahydrofolate <=> Dihydrofolate + dTMP (R02101, EC 2.1.1.45). Catalysed by thymidylate synthase: A4V04_04785.
5) dTMP <=> dTDP. ATP + dTMP <=> ADP + dTDP (R02094, EC 2.7.4.9). Catalysed by dTMP kinase: A4V04_05160.
6) dTDP <=> dTTP. ATP + dTDP <=> ADP + dTTP (R02093, EC 2.7.4.6). Catalysed by nucleoside-diphosphate kinase: A4V04_00245.

## Ornithine biosynthesis, glutamate => ornithine (module M00028, complete in this genome)
1) L-Glutamate <=> N-Acetyl-L-glutamate. Acetyl-CoA + L-Glutamate <=> CoA + N-Acetyl-L-glutamate (R00259, EC 2.3.1.1). Catalysed by glutamate N-acetyltransferase / amino-acid N-acetyltransferase: A4V04_11885; amino-acid N-acetyltransferase: A4V04_02675.
2) N-Acetyl-L-glutamate <=> N-Acetyl-L-glutamate 5-phosphate. ATP + N-Acetyl-L-glutamate <=> ADP + N-Acetyl-L-glutamate 5-phosphate (R02649, EC 2.7.2.8). Catalysed by acetylglutamate kinase: A4V04_09370.
3) N-Acetyl-L-glutamate 5-phosphate <=> N-Acetyl-L-glutamate 5-semialdehyde. N-Acetyl-L-glutamate 5-semialdehyde + Orthophosphate + NADP+ <=> N-Acetyl-L-glutamate 5-phosphate + NADPH + H+ (R03443, EC 1.2.1.38). Catalysed by N-acetyl-gamma-glutamyl-phosphate reductase: A4V04_12260.
4) N-Acetyl-L-glutamate 5-semialdehyde <=> N-Acetylornithine. N-Acetylornithine + 2-Oxoglutarate <=> N-Acetyl-L-glutamate 5-semialdehyde + L-Glutamate (R02283, EC 2.6.1.11). Catalysed by acetylornithine/N-succinyldiaminopimelate aminotransferase: A4V04_05310.
5) N-Acetylornithine <=> L-Ornithine. N-Acetylornithine + L-Glutamate <=> L-Ornithine + N-Acetyl-L-glutamate (R02282, EC 2.3.1.35). Catalysed by glutamate N-acetyltransferase / amino-acid N-acetyltransferase: A4V04_11885.

## Guanine ribonucleotide biosynthesis, IMP => GDP,GTP (module M00050, complete in this genome)
1) IMP <=> Xanthosine 5'-phosphate. IMP + NAD+ + H2O <=> Xanthosine 5'-phosphate + NADH + H+ (R01130, EC 1.1.1.205). Catalysed by IMP dehydrogenase: A4V04_05765.
2) Xanthosine 5'-phosphate <=> GMP. ATP + Xanthosine 5'-phosphate + Ammonia <=> AMP + Diphosphate + GMP (R01230, EC 6.3.5.2). Catalysed by GMP synthase (glutamine-hydrolysing): A4V04_05760. Alternatively: ATP + Xanthosine 5'-phosphate + L-Glutamine + H2O <=> AMP + Diphosphate + GMP + L-Glutamate (R01231, EC 6.3.5.2). Catalysed by GMP synthase (glutamine-hydrolysing): A4V04_05760.
3) GMP <=> GDP. ATP + GMP <=> ADP + GDP (R00332, EC 2.7.4.8). Catalysed by guanylate kinase: A4V04_06945.
4) GDP <=> GTP. ATP + GDP <=> ADP + GTP (R00330, EC 2.7.4.6). Catalysed by nucleoside-diphosphate kinase: A4V04_00245.

## Pyrimidine ribonucleotide biosynthesis, UMP => UDP/UTP,CDP/CTP (module M00052, complete in this genome)
1) UMP <=> UDP. ATP + UMP <=> ADP + UDP (R00158, EC 2.7.4.22). Catalysed by uridylate kinase: A4V04_05880.
2) UDP <=> UTP. ATP + UDP <=> ADP + UTP (R00156, EC 2.7.4.6). Catalysed by nucleoside-diphosphate kinase: A4V04_00245.
